# Two-component system - Thermotoga petrophila RKU-1
KEGG pathway tpt02020
Organism: Thermotoga petrophila RKU-1 (Prokaryotes > Bacteria > Thermotogota > Thermotoga)
Genes are placed on KEGG's reference pathway by orthology. The organism may not use every step.
Class: Environmental Information Processing > Signal transduction

Two-component signal transduction systems enable bacteria to sense, respond, and adapt to changes in their environment or in their intracellular state. Each two-component system consists of a sensor protein-histidine kinase (HK) and a response regulator (RR). In the prototypical two-component pathway, the sensor HK phosphorylates its own conserved His residue in response to a signal(s) in the environment. Subsequently, the phosphoryl group of HK is transferred onto a specific Asp residue on the RR. The activated RR can then effect changes in cellular physiology, often by regulating gene expression. Two-component pathways thus often enable cells to sense and respond to stimuli by inducing changes in transcription.

## Interactions and regulation (reference wiring, genes placed by orthology)
* Key: -> activation, -| inhibition, => induced expression, =| repressed expression, --- binding, -+- dissociation, ..> indirect effect, -/- lost interaction, ... state change.
* Orthophosphate is linked to Tpet_1137 [phoR] (relation type not given)
* the complex of Tpet_0228 [cheA] + Tpet_0009 [mcp] group (Tpet_0009 [mcp], Tpet_0550 [mcp], Tpet_0900 [mcp], Tpet_1365 [mcp]) + Tpet_0211 [cheW]/Tpet_0229 [cheW] -> Tpet_0230 [cheY]; Tpet_0512 [cheB] (phosphorylation)
* Tpet_0512 [cheB] -| Tpet_0009 [mcp] group (demethylation)
* Tpet_0456 [cheR] -> Tpet_0009 [mcp] group (methylation)
* Tpet_0839 [flgM] -| Tpet_0025 [fliA]

## Genes
* Tpet_1137: PAS/PAC sensor signal transduction histidine kinase [K07636; EC 2.7.13.3]
* Tpet_0770: Alkaline phosphatase [K01077; EC 3.1.3.1]
* Tpet_1507: phosphate binding protein [K02040]
* Tpet_0347: protease Do [K04771; EC 3.4.21.107]
* Tpet_0170: flagellin domain protein [K02406]
* Tpet_0793: flagellin domain protein [K02406]
* Tpet_0025: RNA polymerase, sigma 28 subunit, FliA/WhiG [K02405]
* Tpet_0255: MotA/TolQ/ExbB proton channel [K02556]
* Tpet_0001: chromosomal replication initiator protein DnaA [K02313]
* Tpet_0379: Malate dehydrogenase (oxaloacetate-decarboxylating) [K00027; EC 1.1.1.38]
* Tpet_0673: carbon storage regulator, CsrA [K03563]
* Tpet_1799: L-glutamine synthetase [K01915; EC 6.3.1.2]
* Tpet_0456: Protein-glutamate O-methyltransferase [K00575; EC 2.1.1.80]
* Tpet_0009: methyl-accepting chemotaxis sensory transducer [K03406]
* Tpet_0550: methyl-accepting chemotaxis sensory transducer [K03406]
* Tpet_0900: methyl-accepting chemotaxis sensory transducer [K03406]
* Tpet_1365: methyl-accepting chemotaxis sensory transducer [K03406]
* Tpet_0211: putative CheW protein [K03408]
* Tpet_0229: putative CheW protein [K03408]
* Tpet_0228: CheA signal transduction histidine kinase [K03407; EC 2.7.13.3]
* Tpet_0230: response regulator receiver protein [K03413]
* Tpet_0512: response regulator receiver modulated CheB methylesterase [K03412; EC 3.1.1.61, 3.5.1.44]
* Tpet_0597: TRAP dicarboxylate transporter, DctP subunit [K11688]
* Tpet_0596: Tripartite ATP-independent periplasmic transporter, DctQ component [K11689]
* Tpet_0595: TRAP dicarboxylate transporter, DctM subunit [K11690]
* Tpet_0290: polysaccharide export protein [K01991]
* Tpet_1716: UDP-N-acetylglucosamine 2-epimerase [K01791; EC 5.1.3.14]
* Tpet_1268: endoglucanase. Glycosyl Hydrolase family 12 [K01179; EC 3.2.1.4]
* Tpet_0839: anti-sigma-28 factor, FlgM [K02398]
* Tpet_1703: peptidase M42 family protein
